One subsystem of AGORA2 Salmonella enterica subsp enterica serovar Enteritidis str CDC 2010K 1455, a genome-scale metabolic model of Salmonella enterica subsp enterica serovar Enteritidis str CDC 2010K 1455, version 2.01: 20 reactions and 13 genes.

1. Amylomaltase (maltotriose), EC 2.4.1.25
   Maltose + maltotriose -> D-glucose + Maltotetraose  (cytosol)
   Genes: SEEE1455_RS29850

2. beta-glucosidase (methyl-alpha-D-glucoside), EC 3.2.1.21
   H2O + alpha-Methyl-D-glucoside <-> D-glucose + methanol  (cytosol)
   Genes: SEEE1455_RS37710

3. beta-glucosidase, EC 3.2.1.21
   H2O + beta-Methylglucoside <-> D-glucose + methanol  (cytosol)
   Genes: SEEE1455_RS37710

4. Amylomaltase (maltotetraose), EC 2.4.1.25
   Maltose + Maltotetraose -> D-glucose + maltopentaose  (cytosol)
   Genes: SEEE1455_RS29850

5. Amylomaltase (maltopentaose), EC 2.4.1.25
   Maltose + maltopentaose -> D-glucose + Maltohexaose  (cytosol)
   Genes: SEEE1455_RS29850

6. Amylomaltase (maltohexaose), EC 2.4.1.25
   Maltose + Maltohexaose -> D-glucose + maltoheptaose  (cytosol)
   Genes: SEEE1455_RS29850

7. Maltodextrin phosphorylase (maltoheptaose), EC 2.4.1.1
   maltoheptaose + phosphate <-> D-Glucose 1-phosphate + Maltohexaose  (cytosol)
   Genes: SEEE1455_RS29845

8. Glucose-1-phosphate cytidylyltransferase (EC 2.7.7.33)
   CTP + D-Glucose 1-phosphate + H+ <-> CDPglucose + Diphosphate  (cytosol)
   Genes: SEEE1455_RS38815

9. Maltodextrin phosphorylase (maltopentaose), EC 2.4.1.1
   maltopentaose + phosphate <-> D-Glucose 1-phosphate + Maltotetraose  (cytosol)
   Genes: SEEE1455_RS29845

10. Maltodextrin phosphorylase (maltohexaose), EC 2.4.1.1
   Maltohexaose + phosphate <-> D-Glucose 1-phosphate + maltopentaose  (cytosol)
   Genes: SEEE1455_RS29845

11. 1,4-beta-D-Glucan glucohydrolase, EC 3.2.1.21
   cellobiose + H2O -> 2 D-glucose  (cytosol)
   Genes: SEEE1455_RS37710

12. glycogen synthase (ADPGlc), EC 2.4.1.21
   ADP alpha-D-glucoside(2-) -> ADP + Glycogen + H+  (cytosol)
   Genes: SEEE1455_RS29745

13. glycogen phosphorylase
   Glycogen + phosphate -> D-Glucose 1-phosphate  (cytosol)
   Genes: SEEE1455_RS29845 or SEEE1455_RS29750

14. Alpha-Glucosidase, EC 3.2.1.20
   H2O + Maltose -> 2 D-glucose  (cytosol)
   Genes: SEEE1455_RS45075

15. maltose-6-phosphate hydrolase, EC 3.2.1.122
   H2O + Maltose 6-phosphate -> D-Glucose 6-phosphate + D-glucose  (cytosol)

16. alpha,alpha-trehalose-phosphate synthase (UDP-forming), EC 2.4.1.15
   D-Glucose 6-phosphate + UDPglucose -> H+ + alpha,alpha-Trehalose 6-phosphate + UDP  (cytosol)
   Genes: SEEE1455_RS32795

17. trehalose-6-phosphate hydrolase, EC 3.2.1.93
   H2O + alpha,alpha-Trehalose 6-phosphate -> D-Glucose 6-phosphate + D-glucose  (cytosol)
   Genes: SEEE1455_RS30395

18. trehalose-phosphatase, EC 3.1.3.12
   H2O + alpha,alpha-Trehalose 6-phosphate -> phosphate + Trehalose  (cytosol)
   Genes: SEEE1455_RS32790

19. Alpha, Alpha-Trehalase, EC 3.2.1.28
   H2O + Trehalose -> 2 D-glucose  (cytosol)
   Genes: SEEE1455_RS33545 or SEEE1455_RS29415

20. maltose O-acetyltransferase, EC 2.3.1.79
   Acetyl-CoA + Maltose <-> Acetyl-maltose + CoA  (cytosol)
   Genes: SEEE1455_RS44730

Genes: SEEE1455_RS29850, SEEE1455_RS37710, SEEE1455_RS38815, SEEE1455_RS29845, SEEE1455_RS29750, SEEE1455_RS29745, SEEE1455_RS45075, SEEE1455_RS44730, SEEE1455_RS30395, SEEE1455_RS32790, SEEE1455_RS32795, SEEE1455_RS33545, SEEE1455_RS29415

Subsystem: Starch and sucrose metabolism